MegaModel for ASV00899;seqs=17749;samples=236 from 1 members (ModelSEED/MicrobiomeNotebooks): Cofactor and Prosthetic Group Biosynthesis
Organism: an organism or community that the file does not name
50 reactions and 47 genes.
The model file names no subsystems; reactions are grouped by the subsystem or pathway that their identifiers have in BiGG, VMH, KEGG or MetaCyc, so a group may be only a fragment of its pathway.

1. acyl-carrier protein synthase (ACPS1), EC 2.7.8.7
   apoprotein + CoA => adenosine 3,5-bismonophosphate(4-) + acyl carrier protein + H+  (cytosol)
   Genes: g.209880.CDS.328
   MetaNetX MNXR81542

2. 5-amino-6-(5-phosphoribosylamino)uracil reductase (APRAUR), EC 1.1.1.193
   5-Amino-6-(5-phosphoribosylamino)uracil + H+ + NADPH => 5-Amino-6-(5-phosphoribitylamino)uracil + NADP+  (cytosol)
   Genes: g.209880.CDS.712 or g.209880.CDS.712
   MetaNetX MNXR745

3. Aspartate 1-Decarboxylase (ASP1DC), EC 4.1.1.11, 4.1.1.15
   L-aspartate + H+ => beta-alanine + CO2  (cytosol)
   Genes: g.209880.CDS.242 or g.209880.CDS.382
   Rhea 19500; KEGG R00489; MetaNetX MNXR96077

4. pantothenate synthase (PANTS), EC 6.3.2.1
   beta-alanine + ATP + (R)-Pantoate => (R)-Pantothenate + AMP + H+ + Diphosphate  (cytosol)
   Genes: g.209880.CDS.79
   MetaNetX MNXR4088

5. Pantothenate Kinase (PNTK), EC 2.7.1.33
   ATP + (R)-Pantothenate => D-4-Phosphopantothenate + ADP + H+  (cytosol)
   Genes: g.209880.CDS.52
   Rhea 16376; KEGG R03018; MetaNetX MNXR103050

6. Biotin synthase (BTS4), EC 2.8.1.6
   S-Adenosyl-L-methionine + Dethiobiotin + Sulfur => 5-Deoxyadenosine + L-methionine + Biotin + H+  (cytosol)
   Genes: g.209880.CDS.709
   MetaNetX MNXR81823

7. Cobinamide adenyltransferase (CBIAT), EC 2.5.1.17
   Cobinamide + ATP + H+ <=> Adenosyl cobinamide + triphosphate(5-)  (cytosol)
   MetaNetX MNXR81868

8. Adenosyl cobinamide kinase (ADOCBIK), EC 2.7.1.156
   Adenosyl cobinamide + ATP => Adenosyl cobinamide phosphate + ADP + H+  (cytosol)
   MetaNetX MNXR81559

9. Adenosyl cobinamide phosphate guanyltransferase (ACBIPGT), EC 2.7.1.156
   Adenosyl cobinamide phosphate + GTP + H+ => Adenosine-GDP-cobinamide + Diphosphate  (cytosol)
   MetaNetX MNXR356

10. Adenosylcobalamin 5-phosphate synthase (ADOCBLS), EC 3.1.3.73
   N1-(alpha-D-ribosyl)-5,6-dimethylbenzimidazole + Adenosine-GDP-cobinamide => Adenosylcobalamin + GMP + H+  (cytosol)
   MetaNetX MNXR81563

11. 3,4-Dihydroxy-2-butanone-4-phosphate synthase (DB4PS), EC 4.1.99.12
   D-ribulose 5-phosphate(2-) => 3,4-dihydroxy-2-butanone 4-phosphate + Formate + H+  (cytosol)
   Genes: g.209880.CDS.447 and g.209880.CDS.447
   MetaNetX MNXR26412

12. riboflavin synthase (RBFSa), EC 2.5.1.9
   4-(1-D-Ribitylamino)-5-aminouracil + 3,4-dihydroxy-2-butanone 4-phosphate => 6,7-Dimethyl-8-(1-D-ribityl)lumazine + 2 H2O + phosphate  (cytosol)
   Genes: g.209880.CDS.675
   MetaNetX MNXR82301

13. riboflavin synthase (RBFSb), EC 2.5.1.9
   2 6,7-Dimethyl-8-(1-D-ribityl)lumazine => 4-(1-D-Ribitylamino)-5-aminouracil + Riboflavin  (cytosol)
   Genes: g.209880.CDS.610
   MetaNetX MNXR84099

14. flavin reductase (NAD) (FLVRx), EC 1.5.1.36, 1.5.1.41
   Riboflavin + H+ + NADH => Reduced riboflavin + NAD+  (cytosol)
   Genes: g.209880.CDS.1117
   MetaNetX MNXR82867

15. Riboflavin Kinase (RBFK), EC 2.7.1.26
   ATP + Riboflavin => ADP + FMN + H+  (cytosol)
   Genes: g.209880.CDS.10 and g.209880.CDS.10
   KEGG R00549; MetaNetX MNXR103429

16. FMN Adenylyltransferase (FMNAT), EC 2.7.7.2
   FMN + ATP + H+ => FAD + Diphosphate  (cytosol)
   Genes: g.209880.CDS.10 and g.209880.CDS.10
   Rhea 17240; KEGG R00161; MetaNetX MNXR95501

17. dihydrofolate synthase (DHFS), EC 6.3.2.12
   Dihydropteroate + ATP + L-glutamate => ADP + 7,8-Dihydrofolate + H+ + phosphate  (cytosol)
   Genes: g.209880.CDS.1032 and g.209880.CDS.1032
   MetaNetX MNXR32670

18. Dihydrofolate Reductase (DHFR), EC 1.5.1.3
   7,8-Dihydrofolate + H+ + NADPH <=> NADP+ + 5,6,7,8-Tetrahydrofolate  (cytosol)
   Genes: g.209880.CDS.1075
   Rhea 15012; KEGG R00939; MetaNetX MNXR97401

19. Dephospho Coenzyme A Kinase (DPCOAK), EC 2.7.1.24
   Dephospho-CoA + ATP => ADP + CoA + H+  (cytosol)
   Genes: g.209880.CDS.1207
   Rhea 18248; KEGG R00130; MetaNetX MNXR97762

20. Erythrose 4-phosphate dehydrogenase (E4PD), EC 1.2.1.72
   D-Erythrose 4-phosphate + H2O + NAD+ <=> 4-Phospho-D-erythronate + 2 H+ + NADH  (cytosol)
   Genes: g.209880.CDS.1366
   MetaNetX MNXR1822

21. Glutamyl-tRNA synthetase (GLUTRS), EC 6.1.1.17
   tRNA (Glu) + ATP + L-glutamate => L-Glutamyl-tRNA(Glu) + AMP + Diphosphate  (cytosol)
   Genes: g.209880.CDS.274
   MetaNetX MNXR48752

22. GTP diphosphokinase (GTPDPK), EC 2.7.6.5
   ATP + GTP => Guanosine 3-diphosphate 5-triphosphate + AMP + H+  (cytosol)
   Genes: g.209880.CDS.246 or g.209880.CDS.333
   MetaNetX MNXR69192

23. hydroxyethylthiazole kinase (HETZK), EC 2.7.1.50
   4-Methyl-5-(2-hydroxyethyl)-thiazole + ATP => 4-Methyl-5-(2-phosphoethyl)-thiazole + ADP + H+  (cytosol)
   Genes: g.209880.CDS.941
   MetaNetX MNXR2946

24. thiamine-phosphate diphosphorylase (TMPPP), EC 2.5.1.3
   2-Methyl-4-amino-5-hydroxymethylpyrimidine diphosphate + 4-Methyl-5-(2-phosphoethyl)-thiazole + H+ => Diphosphate + Thiamin monophosphate  (cytosol)
   Genes: g.209880.CDS.818 or g.209880.CDS.193
   MetaNetX MNXR55960

25. thiamine-phosphate kinase (TMPK), EC 2.7.4.16
   Thiamin monophosphate + ATP => ADP + Thiamine diphosphate  (cytosol)
   Genes: g.209880.CDS.877

26. hydroxymethylpyrimidine kinase (ATP) (HMPK1), EC 2.7.1.49
   4-Amino-5-hydroxymethyl-2-methylpyrimidine + ATP => 4-Amino-2-methyl-5-phosphomethylpyrimidine + ADP + H+  (cytosol)
   Genes: g.209880.CDS.615
   MetaNetX MNXR2985

27. phosphomethylpyrimidine kinase (PMPK), EC 2.7.4.7
   4-Amino-2-methyl-5-phosphomethylpyrimidine + ATP => 2-Methyl-4-amino-5-hydroxymethylpyrimidine diphosphate + ADP  (cytosol)
   Genes: g.209880.CDS.615
   MetaNetX MNXR69768

28. isochorismatase (ICHORT), EC 3.3.2.1
   Isochorismate + H2O => 2,3-Dihydro-2,3-dihydroxybenzoate + Pyruvate  (cytosol)
   Genes: g.209880.CDS.392
   MetaNetX MNXR74013

29. 1-deoxy-D-xylulose 5-phosphate synthase (DXPS), EC 4.1.3.37
   Glyceraldehyde 3-phosphate + Pyruvate + H+ => CO2 + 1-deoxy-D-xylulose 5-phosphate  (cytosol)
   Genes: g.209880.CDS.539
   MetaNetX MNXR55306

30. thiazole phosphate synthesis (THZPSN)
   ATP + L-cysteine + 1-deoxy-D-xylulose 5-phosphate + L-tyrosine => 4-Hydroxy-benzyl alcohol + 4-Methyl-5-(2-phosphoethyl)-thiazole + L-alanine + AMP + CO2 + H2O + H+ + Diphosphate  (cytosol)
   Genes: g.209880.CDS.283 and g.209880.CDS.290 and g.209880.CDS.569 and unknown genes and (g.209880.CDS.643 or g.209880.CDS.1211)
   MetaNetX MNXR69971

31. Isopentenyl-Diphosphate D-Isomerase (IPDDI), EC 5.3.3.2
   Isopentenyl diphosphate <=> Dimethylallyl diphosphate  (cytosol)
   Rhea 23287; KEGG R01123; MetaNetX MNXR100796

32. Dimethylallyltranstransferase (DMATT), EC 2.5.1.1
   Dimethylallyl diphosphate + Isopentenyl diphosphate => Geranyl diphosphate + Diphosphate  (cytosol)
   Genes: g.209880.CDS.795 and unknown genes
   Rhea 22411; KEGG R01658; MetaNetX MNXR97512

33. Geranyltranstransferase (GRTT), EC 2.5.1.10
   Geranyl diphosphate + Isopentenyl diphosphate => Farnesyl diphosphate + Diphosphate  (cytosol)
   Genes: unknown genes and g.209880.CDS.795
   Rhea 19364; KEGG R02003; MetaNetX MNXR99634

34. Undecaprenyl diphosphate synthase (UDCPDPS), EC 2.5.1.31
   Farnesyl diphosphate + 8 Isopentenyl diphosphate => 8 Diphosphate + Undecaprenyl diphosphate  (cytosol)
   Genes: g.209880.CDS.245
   MetaNetX MNXR55990

35. 2-C-methyl-D-erythritol 4-phosphate cytidylyltransferase (MEPCT), EC 2.7.7.60
   2-C-methyl-D-erythritol 4-phosphate + CTP + H+ => 4-(cytidine 5-diphospho)-2-C-methyl-D-erythritol + Diphosphate  (cytosol)
   Genes: g.209880.CDS.261
   MetaNetX MNXR69431

36. 4-(cytidine 5-diphospho)-2-C-methyl-D-erythritol kinase (CDPMEK), EC 2.7.1.148
   4-(cytidine 5-diphospho)-2-C-methyl-D-erythritol + ATP => 2-phospho-4-(cytidine 5-diphospho)-2-C-methyl-D-erythritol + ADP + H+  (cytosol)
   Genes: g.209880.CDS.145
   MetaNetX MNXR1102

37. 2-C-methyl-D-erythritol 2,4-cyclodiphosphate synthase (MECDPS), EC 4.6.1.12
   2-phospho-4-(cytidine 5-diphospho)-2-C-methyl-D-erythritol => 2-C-methyl-D-erythritol 2,4-cyclodiphosphate + CMP  (cytosol)
   Genes: g.209880.CDS.609
   MetaNetX MNXR3474

38. 2C-methyl-D-erythritol 2,4 cyclodiphosphate dehydratase (MECDPDH2), EC 1.17.7.1
   2-C-methyl-D-erythritol 2,4-cyclodiphosphate + NADH => 1-hydroxy-2-methyl-2-(E)-butenyl 4-diphosphate + H2O + NAD+  (cytosol)
   Genes: g.209880.CDS.521
   MetaNetX MNXR55700

39. 1-hydroxy-2-methyl-2-(E)-butenyl 4-diphosphate reductase (dmpp) (DMPPS), EC 1.17.1.2
   1-hydroxy-2-methyl-2-(E)-butenyl 4-diphosphate + H+ + NADH => Dimethylallyl diphosphate + H2O + NAD+  (cytosol)
   MetaNetX MNXR68731

40. 3-methyl-2-oxobutanoate hydroxymethyltransferase (MOHMT), EC 2.1.2.11
   3-methyl-2-oxobutanoate + H2O + 5,10-Methylenetetrahydrofolate => 2-Dehydropantoate + 5,6,7,8-Tetrahydrofolate  (cytosol)
   Genes: g.209880.CDS.669
   MetaNetX MNXR3626

41. NAD Kinase (NADK), EC 2.7.1.23
   ATP + NAD+ => ADP + H+ + NADP+  (cytosol)
   Genes: g.209880.CDS.217
   Rhea 18632; KEGG R00104; MetaNetX MNXR101882

42. NAD synthase (nh3) (NADS1), EC 6.3.1.5, 6.3.5.1
   Deamino-NAD+ + ATP + Ammonium => AMP + H+ + NAD+ + Diphosphate  (cytosol)
   Genes: g.209880.CDS.588
   Rhea 21191; KEGG R00189; MetaNetX MNXR101897

43. nicotinamide-nucleotide adenylyltransferase (NMNAT), EC 2.7.7.1, 2.7.7.18
   NMN + ATP + H+ => NAD+ + Diphosphate  (cytosol)
   Genes: g.209880.CDS.700
   Rhea 21363; KEGG R00137; MetaNetX MNXR95841

44. O-Phospho-4-hydroxy-L-threonine:2-oxoglutarate aminotransferase (OHPBAT), EC 2.6.1.52
   2-Oxo-3-hydroxy-4-phosphobutanoate + L-glutamate <=> 2-Oxoglutarate + O-Phospho-4-hydroxy-L-threonine  (cytosol)
   Genes: g.209880.CDS.1196
   MetaNetX MNXR32039

45. 4-Hydroxy-L-threonine synthase (4HTHRS), EC 4.2.3.1
   O-Phospho-4-hydroxy-L-threonine + H2O => 4-Hydroxy-L-threonine + phosphate  (cytosol)
   Genes: g.209880.CDS.478
   MetaNetX MNXR239

46. Phosphopantothenoylcysteine Decarboxylase (PPCDC), EC 4.1.1.36
   N-((R)-4-Phosphopantothenoyl)-L-cysteine + H+ => Pantetheine 4-phosphate + CO2  (cytosol)
   Genes: g.209880.CDS.1181 and g.209880.CDS.1181
   Rhea 16796; KEGG R03269; MetaNetX MNXR103098

47. quinolinate synthase (QULNS), EC 4.1.99.-
   Dihydroxyacetone phosphate + Iminoaspartate => 2 H2O + phosphate + quinolinate(2-)  (cytosol)
   Genes: g.209880.CDS.805
   MetaNetX MNXR84092

48. Nicotinate-Nucleotide Diphosphorylase (Carboxylating) (NNDPR), EC 2.4.2.19
   quinolinate(2-) + 2 H+ + 5-Phospho-alpha-D-ribose 1-diphosphate => CO2 + Nicotinate D-ribonucleotide + Diphosphate  (cytosol)
   Genes: g.209880.CDS.880
   Rhea 12736; KEGG R03348; MetaNetX MNXR101980

49. Nicotinate-nucleotide dimethylbenzimidazole phosphoribosyltransferase (NNDMBRT), EC 2.4.2.21
   5,6-Dimethylbenzimidazole + Nicotinate D-ribonucleotide => N1-(5-Phospho-alpha-D-ribosyl)-5,6-dimethylbenzimidazole + H+ + Nicotinate  (cytosol)
   MetaNetX MNXR3837

50. alpha-ribazole 5-phosphate phosphatase (RZ5PP), EC 3.1.3.-
   N1-(5-Phospho-alpha-D-ribosyl)-5,6-dimethylbenzimidazole + H2O => phosphate + N1-(alpha-D-ribosyl)-5,6-dimethylbenzimidazole  (cytosol)
   Genes: g.209880.CDS.854
   MetaNetX MNXR4671